1472761.0 (lanl/friendlyNets): Exchange and demand reactions
Organism: Enorma massiliensis
87 reactions.

Boundary reactions, extracellular space, both ways: L-methionine R-oxide; Pb; L-alanylglycine; ala-L-Thr-L; PPi; H+; ala-L-glu-L; Salicin; Cd2+; GLUM; D-Fructose; H2O; Ca2+; Cu2+; L-Leucine; D-Mannitol; Cys-Gly; NH3; L-Arginine; Ornithine; Ni2+; Maltose; K+; Gly-Met; Phosphate; L-Methionine; ala-L-asp-L; Sucrose; Dulcose; Gly-Phe; Spermidine; D-Methionine; N-Acetyl-D-glucosamine; Gly-Cys; Ursin; Putrescine; XAN; Gly-Gln; Riboflavin; Sorbitol; D-Mannose; Fe2+; Formate; Gly-Tyr; Na+; Mn2+; Co2+; L-Methionine S-oxide; Hg2+; Ala-Leu; gly-asp-L; D-Glucose; TRHL; gly-pro-L; Mg; Gly-Leu; L-Isoleucine; BIOT; gly-glu-L; Ala-Gln; Uracil; met-L-ala-L; L-Valine; gly-asn-L; Ala-His; CELB; Ala-Ala; N-Acetylmuramate; fe3; CO2.
Boundary reactions, cytosol, leaves the system: Biomass; glycogen(n-1); S-Adenosyl-4-methylthio-2-oxobutanoate.
Boundary reactions, extracellular space, enters the system: NADP; Thiamin; Ciliatine; Deoxyadenosine; Folate; Nicotinamide ribonucleotide; L-Tryptophan; Zn2+; CoA; 8-Amino-7-oxononanoate; Heme; Cl-; 1,2-Diacyl-sn-glycerol dioctadecanoyl.
Boundary reactions, extracellular space, leaves the system: 7-8-Diaminononanoate.